AGORA2 Streptococcus mutans AC4446: Purine catabolism
Organism: Streptococcus mutans AC4446
15 reactions and 17 genes.

1. 5aizc decarboxylase, EC 4.1.1.21
   5-amino-1-(5-phospho-D-ribosyl)imidazole-4-carboxylate + H+ -> 5-amino-1-(5-phospho-D-ribosyl)imidazole + CO2  (cytosol)
   Genes: (D819_RS09445 and D819_RS09450) or D819_RS09445 or D819_RS09450
   MetaNetX MNXR81638

2. 5-Hydroxyisourate amidohydrolase
   5-Hydroxyisourate + H2O <-> 5-Hydroxy-2-oxo-4-ureido-2,5-dihydro-1H-imidazole-5-carboxylate + H+  (cytosol)
   Genes: D819_RS04360 or WP_002265059.1

3. Adenosine Deaminase, EC 3.5.4.4
   Adenosine + H2O + H+ -> Inosine + Ammonium  (cytosol)
   Genes: D819_RS03980 or WP_002265611.1
   Rhea 24411; KEGG R01560; MetaNetX MNXR95432

4. Purine-Nucleoside Phosphorylase (Inosine), EC 2.4.2.1, 2.4.2.15
   Inosine + phosphate <-> Hypoxanthine + alpha-D-Ribose 1-phosphate  (cytosol)
   Genes: (D819_RS04285 or D819_RS04275) or (WP_002268687.1 or WP_002265569.1 or WP_002264102.1)
   Rhea 27649; KEGG R01863; MetaNetX MNXR103347

5. Purine-Nucleoside Phosphorylase (Deoxyinosine), EC 2.4.2.1, 2.4.2.4
   Deoxyinosine + phosphate <-> 2-Deoxy-D-ribose 1-phosphate + Hypoxanthine  (cytosol)
   Genes: (D819_RS04285 or D819_RS04275) or (WP_002268687.1 or WP_002265569.1 or WP_002264102.1)
   Rhea 27753; KEGG R02748; MetaNetX MNXR103348

6. Purine-Nucleoside Phosphorylase (Deoxyadenosine), EC 2.4.2.1
   2-deoxyadenosine + phosphate <-> 2-Deoxy-D-ribose 1-phosphate + Adenine  (cytosol)
   Genes: (D819_RS04275 or D819_RS04285) or (WP_002264102.1 or WP_002265569.1 or WP_002268687.1)
   Rhea 27745; KEGG R02557; MetaNetX MNXR103344

7. Purine-Nucleoside Phosphorylase (Deoxyguanosine), EC 2.4.2.1, 2.4.2.4
   Deoxyguanosine + phosphate <-> 2-Deoxy-D-ribose 1-phosphate + Guanine  (cytosol)
   Genes: (D819_RS04285 or D819_RS04275) or (WP_002265569.1 or WP_002268687.1 or WP_002264102.1)
   Rhea 27741; KEGG R01969; MetaNetX MNXR103346

8. Guanine Deaminase, EC 3.5.4.3
   Guanine + H2O + H+ -> Ammonium + Xanthine  (cytosol)
   Genes: D819_RS03980 or WP_002265611.1
   Rhea 14668; KEGG R01676; MetaNetX MNXR100464

9. Xanthine hydrolysis
   H2O + Xanthine <-> 5-Ureido-4-imidazole carboxylate + H+  (cytosol)
   Genes: D819_RS04340

10. Xanthine phosphoribosyltransferase, reversible, EC 2.4.2.22, 2.4.2.8
   Diphosphate + Xanthosine 5-phosphate <-> 5-Phospho-alpha-D-ribose 1-diphosphate + Xanthine  (cytosol)
   Genes: D819_RS00740 or hpt [WP_002262637.1]
   MetaNetX MNXR70076

11. Purine-Nucleoside Phosphorylase (Guanosine), EC 2.4.2.1, 2.4.2.15
   Guanosine + phosphate <-> Guanine + alpha-D-Ribose 1-phosphate  (cytosol)
   Genes: (D819_RS04275 or D819_RS04285) or (WP_002264102.1 or WP_002268687.1 or WP_002265569.1)
   Rhea 13236; KEGG R02147; MetaNetX MNXR103345

12. Purine nucleoside:orthophosphate ribosyltransferase
   Nebularine + phosphate <-> Purine + alpha-D-Ribose 1-phosphate  (cytosol)
   Genes: WP_002268687.1 or WP_002265569.1 or WP_002264102.1

13. Urate-3-ribonucleoside:orthophosphate D-ribosyltransferase
   phosphate + Urate-3-ribonucleoside <-> alpha-D-Ribose 1-phosphate + Urate  (cytosol)
   Genes: D819_RS04790 or WP_002277835.1

14. N-Formiminoglycine hydroxylase
   N-Formimidoylglycine <-> 4-Imidazolone + H2O + H+  (cytosol)
   Genes: D819_RS04340

15. 5-Nucleotidase (IMP), EC 3.1.3.5, 3.1.3.99
   H2O + IMP -> Inosine + phosphate  (cytosol)
   Genes: D819_RS04365
   Rhea 27721; KEGG R01126; MetaNetX MNXR102030